Benzoate degradation in Haemophilus influenzae PittEE
Subsystem of 374930.9 (emmamglass/PATHGENN), a genome-scale metabolic model of Haemophilus influenzae PittEE. It holds 3 reactions and 3 genes.
The model file names no subsystems; reactions are grouped by the subsystem or pathway that their identifiers have in BiGG, VMH, KEGG or MetaCyc, so a group may be only a fragment of its pathway.
Identifiers like rsc:RCFBP_11121 are KEGG genes, often of other species, which seem to stand in for this genome's matching genes.

reaction | equation | compartment | EC | gene rule | PMID
rxn02483_c: 4-Carboxymuconolactone carboxy-lyase | 4-Carboxymuconolactone + H+ -> 3-oxoadipate-enol-lactone + CO2 | cytosol | 4.1.1.44 | rsc:RCFBP_11121 or rbar:AWN76_001695 | -
rxn00004_c: 4-Hydroxy-4-Methyl-2-Oxoglutarate Pyruvate-Lyase (Pyruvate-Forming) | Parapyruvate <-> 2 Pyruvate | cytosol | 4.1.3.17 | nml:Namu_3330 | -
rxn00255_c: 4-Carboxy-4-Hydroxy-2-Oxoadipate Oxaloacetate-Lyase (Pyruvate-Forming) | 4-Carboxy-4-hydroxy-2-oxoadipate <-> Pyruvate + Oxaloacetate | cytosol | 4.1.3.17 | nml:Namu_3330 | -

Genes: rsc:RCFBP_11121, rbar:AWN76_001695, nml:Namu_3330